Porphyrin and chlorophyll metabolism in Herminiimonas arsenicoxydans
Subsystem of KBase model GCF_000026125.1, a genome-scale metabolic model of Herminiimonas arsenicoxydans. It holds 29 reactions and 24 genes.
The model file names no subsystems; reactions are grouped by the subsystem or pathway that their identifiers have in BiGG, VMH, KEGG or MetaCyc, so a group may be only a fragment of its pathway.

reaction | equation | compartment | EC | gene rule | PMID
Uroporphyrinogen I carboxy-lyase | 4 H+ + UroporphyrinogenI <-> 4 CO2 + CoproporphyrinogenI | cytosol | 4.1.1.37 | HEAR_RS15845 | -
5-aminolevulinate hydro-lyase (adding 5-aminolevulinate and cyclizing; porphobilinogen-forming) | 2 5-Aminolevulinate -> 2 H2O + H+ + Porphobilinogen | cytosol | 4.2.1.24 | HEAR_RS14630 | -
porphobilinogen:(4-[2-carboxyethyl]-3-[carboxymethyl]pyrrol-2-yl)methyltransferase (hydrolysing) | H2O + 4 Porphobilinogen -> 4 NH3 + Hydroxymethylbilane | cytosol | 2.5.1.61, 4.3.1.8 | HEAR_RS04650 | -
Hydroxymethylbilane hydro-lyase(cyclizing) | Hydroxymethylbilane <-> H2O + UroporphyrinogenIII | cytosol | 4.2.1.75 | HEAR_RS04655 and HEAR_RS04660 | -
Uroporphyrinogen-III carboxy-lyase | 4 H+ + UroporphyrinogenIII <-> 4 CO2 + CoproporphyrinogenIII | cytosol | 4.1.1.37 | HEAR_RS15845 | -
coproporphyrinogen-III:S-adenosyl-L-methionine oxidoreductase(decarboxylating) | 2 S-Adenosyl-L-methionine + CoproporphyrinogenIII <-> 2 CO2 + 2 L-Methionine + ProtoporphyrinogenIX + 2 5'-Deoxyadenosine | cytosol | 1.3.98.3, 1.3.99.22 | HEAR_RS07615 and HEAR_RS07610 | -
Coproporphyrinogen:oxygen oxidoreductase(decarboxylating) | O2 + 2 H+ + CoproporphyrinogenIII <-> 2 H2O + 2 CO2 + ProtoporphyrinogenIX | cytosol | 1.3.3.3 | HEAR_RS02530 | -
Protoporphyrinogen-IX:oxygen oxidoreductase | 3 O2 + 2 ProtoporphyrinogenIX -> 6 H2O + 2 Protoporphyrin | cytosol | 1.3.3.4 | - | -
protoheme ferro-lyase (protoporphyrin-forming) | Protoporphyrin + Fe2+ <-> Heme + 2 H+ | cytosol | 4.99.1.1 | HEAR_RS12335 | -
protoheme IX farnesyltransferase | H2O + Heme + Farnesyldiphosphate <-> PPi + H+ + hemeO | cytosol | 2.5.1.- | HEAR_RS13560 | -
L-threonine-O-3-phosphate carboxy-lyase | H+ + L-Threonine phosphate -> CO2 + (R)-1-Aminopropan-2-yl phosphate | cytosol | 4.1.1.81 | HEAR_RS04455 | -
adenosylcobyric acid:(R)-1-aminopropan-2-yl phosphate ligase | ATP + (R)-1-Aminopropan-2-yl phosphate + Adenosylcobyric acid <-> ADP + Phosphate + H+ + Adenosyl cobinamide phosphate | cytosol | 6.3.1.10 | HEAR_RS02880 and HEAR_RS04450 | -
Adenosyl cobinamide kinase | ATP + Adenosyl cobinamide <-> ADP + H+ + Adenosyl cobinamide phosphate | cytosol | 2.7.1.156 | HEAR_RS04445 | -
Adenosyl cobinamide phosphate guanyltransferase | GTP + Adenosyl cobinamide phosphate <-> PPi + H+ + Adenosylcobinamide-GDP | cytosol | 2.7.7.62 | HEAR_RS04445 | -
Adenosylcobalamin 5'-phosphate synthase | alpha-Ribazole + Adenosylcobinamide-GDP <-> H+ + GMP + Calomide | cytosol | 2.7.8.26 | HEAR_RS04400 | -
rxn04413 | GTP + Adenosyl cobinamide <-> GDP + H+ + Adenosyl cobinamide phosphate | cytosol | 2.7.1.156 | HEAR_RS04445 | -
(S)-4-Amino-5-oxopentanoate 4,5-aminomutase | 5-Aminolevulinate <-> L-Glutamate1-semialdehyde | cytosol | 5.4.3.8 | HEAR_RS12800 | -
L-glutamate-semialdehyde: NADP+ oxidoreductase(L-glutamyl-tRNA(Glu)-forming) | NADPH + H+ + L-Glutamyl-tRNA-Glu <-> NADP + L-Glutamate1-semialdehyde + tRNA-Glu | cytosol | 1.2.1.70 | HEAR_RS00865 | -
L-Glutamate:tRNA(Glu) ligase (AMP-forming) | ATP + L-Glutamate + tRNA-Glu -> PPi + AMP + H+ + L-Glutamyl-tRNA-Glu | cytosol | 6.1.1.17, 6.1.1.24 | HEAR_RS04515 | -
cob(II)yrinic acid-a,c-diamide:FMN oxidoreductase | FMNH2 + 2 Cob(II)yrinate diamide <-> FMN + 3 H+ + 2 Cob(I)yrinate diamide | cytosol | 1.16.8.1 | HEAR_RS01965 | -
ATP:cob(I)yrinic acid-a,c-diamide Cobeta-adenosyltransferase | ATP + H+ + Cob(I)yrinate diamide <-> Triphosphate + Adenosyl cobyrinate diamide | cytosol | 2.5.1.17 | HEAR_RS04435 | -
ATP:cobinamide Cobeta-adenosyltransferase | ATP + H+ + Cobinamide <-> Triphosphate + Adenosyl cobinamide | cytosol | 2.5.1.17 | HEAR_RS04435 | -
adenosylcobyric acid:(R)-1-aminopropan-2-ol ligase (ADP-forming) | ATP + 1-Aminopropan-2-ol + Adenosylcobyric acid <-> ADP + Phosphate + H+ + Adenosyl cobinamide | cytosol | 6.3.1.10 | HEAR_RS02880 and HEAR_RS04450 | -
adenosylcobyric acid synthase (glutamine-hydrolysing) | 4 H2O + 4 ATP + 4 L-Glutamine + Adenosyl cobyrinate diamide <-> 4 ADP + 4 Phosphate + 4 L-Glutamate + 4 H+ + Adenosylcobyric acid | cytosol | 6.3.5.10 | HEAR_RS04465 | -
Fe(II):oxygen oxidoreductase | O2 + 4 H+ + 4 Fe2+ <-> 2 H2O + 4 fe3 | cytosol | 1.16.3.1 | HEAR_RS07000 | -
Nicotinate-nucleotide:dimethylbenzimidazole phospho-D-ribosyltransferase | Nicotinate ribonucleotide + Dimethylbenzimidazole <-> H+ + Niacin + alpha-Ribazole 5'-phosphate | cytosol | 2.4.2.21 | HEAR_RS04395 | -
alpha-ribazole 5-phosphate phosphatase | H2O + alpha-Ribazole 5'-phosphate -> Phosphate + alpha-Ribazole | cytosol | 3.1.3.73 | HEAR_RS04405 | -
S-Adenosyl-L-methionine:uroporphyrin-III C-methyltransferase | NAD + Precorrin 2 -> NADH + 2 H+ + Sirohydrochlorin | cytosol | 1.3.1.76 | - | -
S-Adenosyl-L-methionine:uroporphyrin-III C-methyltransferase | Sirohydrochlorin + Fe2+ -> 2 H+ + Siroheme | cytosol | 4.99.1.4 | - | -